One subsystem of Skeletal Muscle ['T3(81363)'] (ACabbia/tissueModels-distance), a genome-scale metabolic model of an organism or community that the file does not name: 5 reactions and 5 genes.
The model file names no subsystems; reactions are grouped by the subsystem or pathway that their identifiers have in BiGG, VMH, KEGG or MetaCyc, so a group may be only a fragment of its pathway.

reaction | equation | compartment | EC | gene rule | PMID
RE0830 | 4a-hydroxytetrahydrobiopterin <=> 7,8-dihydrobiopterin + H2O | nucleus | - | HGNC:24474 or HGNC:8646 | -
RE2660 | O2-4a-cyclic-tetrahydrobiopterin <=> 7,8-dihydrobiopterin | nucleus | - | HGNC:24474 or HGNC:8646 | -
RE1709 | 4a-hydroxytetrahydrobiopterin <=> O2-4a-cyclic-tetrahydrobiopterin + H2O | nucleus | - | HGNC:24474 or HGNC:8646 | -
NADPH:6,7-dihydropteridine oxidoreductase Folate biosynthesis EC:1.5.1.34 | 6,7-dihydrobiopterin + H+ + NADPH(4-) => NADP(3-) + 5,6,7,8-tetrahydrobiopterin | cytoplasm | - | HGNC:9752 | -
L-Tryptophan,tetrahydrobiopterin:oxygen oxidoreductase (5-hydroxylating) Tryptophan metabolism EC:1.14.16.4 | dioxygen + 5,6,7,8-tetrahydrobiopterin + L-tryptophan <=> 5-hydroxy-L-tryptophan + 6,7-dihydrobiopterin + H2O | cytoplasm | - | HGNC:12008 or HGNC:20692 | -

Genes: HGNC:9752, HGNC:12008, HGNC:20692, HGNC:24474, HGNC:8646

Subsystem: TETRAHYDROBIOPTERIN METABOLISM